One subsystem of EMBL GEMs Methylobacterium populi BJ001, a genome-scale metabolic model of Methylobacterium populi BJ001: 12 reactions and 10 genes.
The model file names no subsystems; reactions are grouped by the subsystem or pathway that their identifiers have in BiGG, VMH, KEGG or MetaCyc, so a group may be only a fragment of its pathway.

- H2O + Two linked disacharide pentapeptide and tripeptide murein units (uncrosslinked, middle of chain) → D-Alanine + Two linked disacharide tetrapeptide and tripeptide murein units (uncrosslinked, middle of chain) in the periplasm. Murein D,D-carboxypeptidase (murein5p3p) (periplasm) (EC 3.4.16.4), encoded by MPOP_RS05810 [WP_012453082_1] or MPOP_RS26410 [WP_012457032_1] or WP_063986947.1.
- 2 Undecaprenyl-diphospho-N-acetylmuramoyl-(N-acetylglucosamine)-L-ala-D-glu-meso-2,6-diaminopimeloyl-D-ala-D-ala [cytosol] → 2 H+ [cytosol] + 2 Undecaprenyl diphosphate [cytosol] + Two linked disacharide pentapeptide murein units (uncrosslinked, middle of chain) [periplasm]. Murein polymerizing transglycosylase, encoded by MPOP_RS05965 [WP_012453113_1] or pbpC [WP_012453306_1] or MPOP_RS19580 [WP_012455779_1] or MPOP_RS26285 [WP_012457007_1] or mtgA [WP_041371346_1] or WP_041371779.1 or (pbpC [WP_012453306_1] and murJ [WP_012455363_1]) or (murJ [WP_012455363_1] and mtgA [WP_041371346_1]).
- Two linked disacharide pentapeptide murein units (uncrosslinked, middle of chain) → D-Alanine + Two disacharide linked murein units, pentapeptide crosslinked tetrapeptide (A2pm->D-ala) (middle of chain) in the periplasm. Murein crosslinking transpeptidase 1A:(A2pm->D-ala) (periplasm), encoded by MPOP_RS05965 [WP_012453113_1] or mtgA [WP_041371346_1].
- H2O + Two disacharide linked murein units, pentapeptide crosslinked tetrapeptide (A2pm->D-ala) (middle of chain) → D-Alanine + Two disacharide linked murein units, tetrapeptide corsslinked tetrapeptide (A2pm->D-ala) (middle of chain) in the periplasm. Murein D,D-carboxypeptidase (murein5px4p) (periplasm) (EC 3.4.16.4), encoded by MPOP_RS05810 [WP_012453082_1] or MPOP_RS26410 [WP_012457032_1] or WP_063986947.1.
- H2O + Two disacharide linked murein units, pentapeptide crosslinked tetrapeptide (A2pm->D-ala) (middle of chain) → D-Alanyl-D-alanine + Two disacharide linked murein units, tripeptide crosslinked tetrapeptide (A2pm->D-ala) (middle of chain) in the periplasm. Murein L,D-carboxypeptidase (murein5px4p) (periplasm) (EC 3.4.17.13), no gene assigned.
- Two linked disacharide pentapeptide murein units (uncrosslinked, middle of chain) → D-Alanyl-D-alanine + Two disacharide linked murein units, pentapeptide corsslinked tripeptide (A2pm->A2pm) (middle of chain) in the periplasm. Murein crosslinking transpeptidase 1B:(A2pm->A2pm) (periplasm), encoded by MPOP_RS05965 [WP_012453113_1] or mtgA [WP_041371346_1].
- H2O + Two disacharide linked murein units, pentapeptide corsslinked tripeptide (A2pm->A2pm) (middle of chain) → D-Alanyl-D-alanine + Two disacharide linked murein units, tripeptide crosslinked tripeptide (A2pm->A2pm) (middle of chain) in the periplasm. Murein L,D-carboxypeptidase (murein5px3p) (periplasm) (EC 3.4.17.13), no gene assigned.
- H2O + Two linked disacharide pentapeptide murein units (uncrosslinked, middle of chain) → D-Alanine + Two linked disacharide pentapeptide and tetrapeptide murein units (uncrosslinked, middle of chain) in the periplasm. Murein D,D-carboxypeptidase (murein5p5p) (periplasm) (EC 3.4.16.4), encoded by MPOP_RS05810 [WP_012453082_1] or MPOP_RS26410 [WP_012457032_1] or WP_063986947.1.
- H2O + Two linked disacharide pentapeptide and tetrapeptide murein units (uncrosslinked, middle of chain) → D-Alanine + Two linked disacharide tetrapeptide murein units (uncrosslinked, middle of chain) in the periplasm. Murein D,D-carboxypeptidase (murein5p4p) (periplasm) (EC 3.4.16.4), encoded by MPOP_RS05810 [WP_012453082_1] or MPOP_RS26410 [WP_012457032_1] or WP_063986947.1.
- Undecaprenyl-diphospho-N-acetylmuramoyl-(N-acetylglucosamine)-L-ala-D-glu-meso-2,6-diaminopimeloyl-D-ala-D-ala [cytosol] + Two linked disacharide pentapeptide murein units (uncrosslinked, middle of chain) [periplasm] → H+ [cytosol] + Undecaprenyl diphosphate [cytosol] + Three linked disacharide pentapeptide murein units (uncrosslinked, middle of chain) [periplasm]. Murein polymerizing transglycosylase 2 (three linked units), encoded by MPOP_RS05965 [WP_012453113_1] or pbpC [WP_012453306_1] or mtgA [WP_041371346_1] or (pbpC [WP_012453306_1] and murJ [WP_012455363_1]) or (murJ [WP_012455363_1] and mtgA [WP_041371346_1]).
- Three linked disacharide pentapeptide murein units (uncrosslinked, middle of chain) → 2 D-Alanine + Three disacharide linked murein units (pentapeptide crosslinked tetrapeptide (A2pm->D-ala) tetrapeptide corsslinked tetrapeptide (A2pm->D-ala)) (middle of chain) in the periplasm. Murein crosslinking transpeptidase 1A:(A2pm->D-ala) (periplasm), encoded by MPOP_RS05965 [WP_012453113_1] or mtgA [WP_041371346_1].
- H2O + Three disacharide linked murein units (pentapeptide crosslinked tetrapeptide (A2pm->D-ala) tetrapeptide corsslinked tetrapeptide (A2pm->D-ala)) (middle of chain) → D-Alanine + Three disacharide linked murein units (tetrapeptide crosslinked tetrapeptide (A2pm->D-ala) & tetrapeptide corsslinked tetrapeptide (A2pm->D-ala)) (middle of chain) in the periplasm. Murein D,D-carboxypeptidase (murein5px4px4p) (periplasm) (EC 3.4.16.4), encoded by MPOP_RS05810 [WP_012453082_1] or MPOP_RS26410 [WP_012457032_1] or WP_063986947.1.

Subsystem: Murein Biosynthesis